One subsystem of EMBL GEMs Wolbachia endosymbiont of Cimex lectularius wCle, a genome-scale metabolic model of Wolbachia endosymbiont of Cimex lectularius wCle: 14 reactions and 1 gene.
The model file names no subsystems; reactions are grouped by the subsystem or pathway that their identifiers have in BiGG, VMH, KEGG or MetaCyc, so a group may be only a fragment of its pathway.

1. 3-deoxy -D-manno-octulosonic -acid 8-phosphate synthase, EC 2.5.1.55
   D-Arabinose 5-phosphate + H2O + Phosphoenolpyruvate → 3-Deoxy-D-manno-octulosonate 8-phosphate + Phosphate  (cytosol)

2. 3-deoxy-manno-octulosonate-8-phosphatase, EC 3.1.3.45
   H2O + 3-Deoxy-D-manno-octulosonate 8-phosphate → 3-Deoxy-D-manno-2-octulosonate + Phosphate  (cytosol)

3. UDP-N-acetylglucosamine acyltransferase, EC 2.3.1.129
   (R)-3-Hydroxytetradecanoyl-[acyl-carrier protein] + UDP-N-acetyl-D-glucosamine ⇌ Acyl carrier protein + UDP-3-O-(3-hydroxytetradecanoyl)-N-acetylglucosamine  (cytosol)

4. UDP-3-O-acetylglucosamine deacetylase, EC 3.5.1.108
   H2O + UDP-3-O-(3-hydroxytetradecanoyl)-N-acetylglucosamine → Acetate + UDP-3-O-(3-hydroxytetradecanoyl)-D-glucosamine  (cytosol)

5. UDP-3-O-(3-hydroxymyristoyl)glucosamine acyltransferase, EC 2.3.1.191
   (R)-3-Hydroxytetradecanoyl-[acyl-carrier protein] + UDP-3-O-(3-hydroxytetradecanoyl)-D-glucosamine → Acyl carrier protein + H+ + UDP-2,3-bis(3-hydroxytetradecanoyl)glucosamine  (cytosol)

6. Lipid A disaccaride synthase, EC 2.4.1.182
   2,3-Bis(3-hydroxytetradecanoyl)-beta-D-glucosaminyl 1-phosphate + UDP-2,3-bis(3-hydroxytetradecanoyl)glucosamine → H+ + Lipid A Disaccharide + UDP  (cytosol)

7. Tetraacyldisaccharide 4'kinase, EC 2.7.1.130
   ATP + Lipid A Disaccharide → ADP + H+ + 2,3,2'3'-Tetrakis(beta-hydroxymyristoyl)-D-glucosaminyl-1,6-beta-D-glucosamine 1,4'-bisphosphate  (cytosol)

8. 3-deoxy-D-manno-octulosonic acid transferase, EC 2.4.99.12
   CMP-3-deoxy-D-manno-octulosonate + 2,3,2'3'-Tetrakis(beta-hydroxymyristoyl)-D-glucosaminyl-1,6-beta-D-glucosamine 1,4'-bisphosphate → CMP + H+ + KDO-lipid IV(A)  (cytosol)

9. 3-deoxy-D-manno-octulosonic acid transferase, EC 2.4.99.13
   CMP-3-deoxy-D-manno-octulosonate + KDO-lipid IV(A) → CMP + H+ + KDO(2)-lipid IV(A)  (cytosol)

10. Endotoxin Synthesis (palmitoleoyl ACP)
   Cis-hexadec-9-enoyl-[acyl-carrier protein] (n-C16:1) + KDO(2)-lipid IV(A) → Acyl carrier protein + KDO(2)-lipid IV(A) with palmitoleoyl  (cytosol)

11. Endotoxin Synthesis (myristoyl transferase)
   KDO(2)-lipid IV(A) with palmitoleoyl + Myristoyl-ACP (n-C14:0ACP) → Acyl carrier protein + Cold adapted KDO(2)-lipid (A)  (cytosol)

12. Lipid (cold) A transport via ABC system (periplasm)
   ATP [cytosol] + H2O [cytosol] + Cold adapted KDO(2)-lipid (A) [cytosol] → ADP [cytosol] + H+ [cytosol] + Phosphate [cytosol] + Cold adapted KDO(2)-lipid (A) [periplasm]
   Genes: WP_041046272.1

13. Cold lipid A transport via vector (periplasm to extracellular)
   Cold adapted KDO(2)-lipid (A) [periplasm] → Cold adapted KDO(2)-lipid (A) [extracellular space]

14. UDP-sugar hydrolase, EC 3.6.1.54
   H2O + UDP-2,3-bis(3-hydroxytetradecanoyl)glucosamine → 2 H+ + 2,3-Bis(3-hydroxytetradecanoyl)-beta-D-glucosaminyl 1-phosphate + UMP  (cytosol)

Subsystem: Lipopolysaccharide Biosynthesis / Recycling